Inorganic Ion Transport and Metabolism in an organism or community that the file does not name
Subsystem of M_xanthus_V3_hdca_efflux_Alone_C (BondonMickael/M_xanthus-E_coli-Predation), a genome-scale metabolic model of an organism or community that the file does not name. It holds 6 reactions and 62 genes.
The model file names no subsystems; reactions are grouped by the subsystem or pathway that their identifiers have in BiGG, VMH, KEGG or MetaCyc, so a group may be only a fragment of its pathway.

1. potassium irreversible transport via proton symporter, EC 2.A.37.-.-
   H+ [extracellular space] + K+ [extracellular space] <=> H+ [cytosol] + K+ [cytosol]
   Genes: MXAN_0341

2. phosphate-transporting ATPase [c], EC 7.3.2.1, 3.6.3.27
   ATP [cytosol] + H2O [cytosol] + Phosphate [extracellular space] => ADP [cytosol] + H+ [cytosol] + 2 Phosphate [cytosol]
   Genes: (MXAN_4789 and MXAN_4791 and MXAN_4790 and MXAN_4788) or (MXAN_1124 and MXAN_2833 and MXAN_4074 and MXAN_0559 and MXAN_0995 and MXAN_2430 and MXAN_6402 and MXAN_3718 and MXAN_1377 and MXAN_4174 and MXAN_0596 and MXAN_2407 and MXAN_3986 and MXAN_1060 and MXAN_3208 and MXAN_7226 and MXAN_6765 and MXAN_4586 and MXAN_5712 and MXAN_5699 and MXAN_3911 and MXAN_1547 and MXAN_7145 and MXAN_1597 and MXAN_6003 and MXAN_4750 and MXAN_7144 and MXAN_1790 and MXAN_5168 and MXAN_0629 and MXAN_6475 and MXAN_0622 and MXAN_4102 and MXAN_5584 and MXAN_3908 and MXAN_0554 and MXAN_3339 and MXAN_4878 and MXAN_0250)

3. Copper-transporting ATPase [c], EC 3.6.3.4, 3.6.3.-
   ATP [cytosol] + Cu2+ [cytosol] + H2O [cytosol] => ADP [cytosol] + Cu2+ [extracellular space] + H+ [cytosol] + Phosphate [cytosol]
   Genes: MXAN_5794 and MXAN_6281 and MXAN_5984 and MXAN_3415 and MXAN_3421 and MXAN_3422 and MXAN_5543 and MXAN_3423 and MXAN_0979 and MXAN_4270

4. sulfate-transporting ATPase [c], EC 3.6.3.25
   ATP [cytosol] + H2O [cytosol] + Sulfate [extracellular space] => ADP [cytosol] + H+ [cytosol] + Phosphate [cytosol] + Sulfate [cytosol]
   Genes: MXAN_5807 or (MXAN_4820 and MXAN_4818 and MXAN_4821 and MXAN_4819)

5. K(+)-importing ATPase [c], EC 3.6.3.12, 3.6.3.10
   ATP [cytosol] + H2O [cytosol] + K+ [extracellular space] => ADP [cytosol] + H+ [cytosol] + K+ [cytosol] + Phosphate [cytosol]
   Genes: MXAN_0165 and MXAN_0164 and MXAN_0166

6. enterobactin Fe(III) binding (spontaneous)
   fe3 + Enterobactin <=> Fe-enterochlin  (extracellular space)

Genes: MXAN_0341, MXAN_4789, MXAN_4791, MXAN_4790, MXAN_4788, MXAN_1124, MXAN_2833, MXAN_4074, MXAN_0559, MXAN_0995, MXAN_2430, MXAN_6402, MXAN_3718, MXAN_1377, MXAN_4174, MXAN_0596, MXAN_2407, MXAN_3986, MXAN_1060, MXAN_3208, MXAN_7226, MXAN_6765, MXAN_4586, MXAN_5712, MXAN_5699, MXAN_3911, MXAN_1547, MXAN_7145, MXAN_1597, MXAN_6003, MXAN_4750, MXAN_7144, MXAN_1790, MXAN_5168, MXAN_0629, MXAN_6475, MXAN_0622, MXAN_4102, MXAN_5584, MXAN_3908, MXAN_0554, MXAN_3339, MXAN_4878, MXAN_0250, MXAN_5794, MXAN_6281, MXAN_5984, MXAN_3415, MXAN_3421, MXAN_3422, MXAN_5543, MXAN_3423, MXAN_0979, MXAN_4270, MXAN_5807, MXAN_4820, MXAN_4818, MXAN_4821, MXAN_4819, MXAN_0165, MXAN_0164, MXAN_0166